Transport, extracellular in an organism or community that the file does not name (part 11 of 12)
Subsystem of iCHO3K_cho_generic_unblocked (LewisLabUCSD/iCHO3K), a genome-scale metabolic model of an organism or community that the file does not name. It holds 1784 reactions and 316 genes.
The model file names no subsystems; reactions are grouped by the subsystem or pathway that their identifiers have in BiGG, VMH, KEGG or MetaCyc, so a group may be only a fragment of its pathway.

1466. Vitamin Transport by ABCa4 (RETABCtc)
   atp c10h12n5o13p3 [cytosol] + h2o [cytosol] + all-trans-retinal [extracellular space] -> adp c10h12n5o10p2 [cytosol] + H+ [cytosol] + phosphate [cytosol] + all-trans-retinal [cytosol]
   Genes: 100767638

1467. fatty acid retinol efflux (RETFAt)
   fatty acid retinol [cytosol] -> fatty acid retinol [extracellular space]

1468. fatty acid retinol efflux (9-cis) (RETFAt1)
   fatty acid 9-cis-retinol [cytosol] -> fatty acid 9-cis-retinol [extracellular space]

1469. fatty acid retinol efflux (11-cis) (RETFAt2)
   fatty acid 11-cis-retinol [cytosol] -> fatty acid 11-cis-retinol [extracellular space]

1470. retinoyl glucuronide efflux (RETNGLCt)
   Retinoyl beta-glucuronide [cytosol] -> Retinoyl beta-glucuronide [extracellular space]

1471. Retinol transport via faciliated diffusion (RETt)
   all-trans-retinol [extracellular space] -> all-trans-retinol [cytosol]
   Genes: (100755845 and 100757023 and 100762475) or (100755845 and 100757023 and 100758803)

1472. riboflavin transport (ATP dependent) (RIBFLVt3)
   atp c10h12n5o13p3 [cytosol] + h2o [cytosol] + riboflavin c17h20n4o6 [extracellular space] -> adp c10h12n5o10p2 [cytosol] + H+ [cytosol] + phosphate [cytosol] + riboflavin c17h20n4o6 [cytosol]
   Genes: 100759942

1473. Postulated transport reaction (r1106)
   riboflavin c17h20n4o6 [extracellular space] <-> riboflavin c17h20n4o6 [cytosol]

1474. ribose transport via diffusion (RIBt)
   d-ribose [extracellular space] <-> d-ribose [cytosol]

1475. ribose transport in via proton symporter (RIBt2)
   H+ [extracellular space] + d-ribose [extracellular space] -> H+ [cytosol] + d-ribose [cytosol]

1476. RTOTAL2 transport (RTOTAL2t)
   r total 2 position [extracellular space] <-> r total 2 position [cytosol]

1477. RTOTAL3 transport (RTOTAL3t)
   r total 3 position [extracellular space] <-> r total 3 position [cytosol]

1478. s2l2fn2m2masn transport, Golgi to extracellular (S2L2FN2M2MASNt)
   pa6 [Golgi apparatus] -> pa6 [extracellular space]

1479. Sarcosine transport (extracellular to cytosol) (SARCStex)
   sarcosine c3h7no2 [extracellular space] -> sarcosine c3h7no2 [cytosol]

1480. Exit of sulfocysteine into extra-cellular space (SFCYSe)
   s-sulfo-l-cysteine [cytosol] <-> s-sulfo-l-cysteine [extracellular space]

1481. sphingosylphosphorylcholine transport (diffusion) (SPC_HSt)
   sphingosylphosphorylcholine [cytosol] <-> sphingosylphosphorylcholine [extracellular space]

1482. sph1p transport (SPH1Pte)
   sphinganine 1 phosphate c18h39no5p [cytosol] <-> sphinganine 1 phosphate c18h39no5p [extracellular space]

1483. Extracellular Transport of Sphingomyeline, Active Transport (SPHMYLN_HsATPte)
   atp c10h12n5o13p3 [cytosol] + h2o [cytosol] + sphingomyelin betaine [cytosol] -> adp c10h12n5o10p2 [cytosol] + H+ [cytosol] + phosphate [cytosol] + sphingomyelin betaine [extracellular space]
   Genes: 100682536 or 100689208

1484. Export Mediated by ATP Binding Cassette (ABC) Transporters (SPHS1Pt2e)
   atp c10h12n5o13p3 [cytosol] + h2o [cytosol] + sphingosine 1-phosphate [cytosol] -> adp c10h12n5o10p2 [cytosol] + H+ [cytosol] + phosphate [cytosol] + sphingosine 1-phosphate [extracellular space]
   Genes: 100689208 or 100761226

1485. sphingosine-1-phosphate transport (SPHS1Pte)
   sphingosine 1-phosphate [cytosol] <-> sphingosine 1-phosphate [extracellular space]
   Genes: 100766250 or 100758091 or 113836784

1486. absorption for spermine across the basolateral side (SPRMTDe)
   spermine c10h30n4 [extracellular space] <-> spermine c10h30n4 [cytosol]
   Genes: 100763203

1487. Transport of O-Octadecanoyl-R-Carnitine (STCRNte)
   sodium [cytosol] + stearoylcarnitine [cytosol] -> sodium [extracellular space] + o-octadecanoyl-r-carnitine [extracellular space]
   Genes: 100755796

1488. Transport of Suberyl-Glycine (SUBGLYte)
   suberyl-glycine [cytosol] -> suberyl-glycine [extracellular space]

1489. succinate transport via sodium symport (SUCCt4_2)
   2 sodium [extracellular space] + succinate [extracellular space] <-> 2 sodium [cytosol] + succinate [cytosol]
   Genes: 100767335 or 100750672

1490. HMR_4938 (SUCCt4_3)
   3 sodium [extracellular space] + succinate [extracellular space] -> 3 sodium [cytosol] + succinate [cytosol]
   Genes: 100750672

1491. D-tagatose uptake via diffusion (TAGAT_Dt)
   d-tagatose [extracellular space] -> d-tagatose [cytosol]

1492. triacylglycerol transport (TAGt)
   triglyceride [extracellular space] <-> triglyceride [cytosol]

1493. xenobiotic transport (TAXOLte)
   paclitaxel [extracellular space] <-> paclitaxel [cytosol]

1494. Thiocyanate transport via diffusion (cytosol to extracellular) (TCYNTt)
   thiocyanate [cytosol] -> thiocyanate [extracellular space]

1495. Transport of 3Alpha, 7Alpha, 12Alpha-Trihydroxy-5Beta-Cholestanoate, Active Transport (THCHOLSTOICATP)
   atp c10h12n5o13p3 [cytosol] + h2o [cytosol] + 3alpha,7alpha,12alpha-trihydroxy-5beta-cholestanoate [cytosol] -> adp c10h12n5o10p2 [cytosol] + H+ [cytosol] + phosphate [cytosol] + 3alpha,7alpha,12alpha-trihydroxy-5beta-cholestanoate [extracellular space]
   Genes: 100767558 or 100762480

1496. Transport of 3Alpha, 7Alpha, 12Alpha-Trihydroxy-5Beta-Cholestanoate, Sodium Symport (THCHOLSTOICt)
   sodium [cytosol] + 3alpha,7alpha,12alpha-trihydroxy-5beta-cholestanoate [cytosol] <-> sodium [extracellular space] + 3alpha,7alpha,12alpha-trihydroxy-5beta-cholestanoate [extracellular space]
   Genes: 100756998 or 100689396 or 100770143 or 100753263 or 100760229

1497. Transport of 7Z, 10Z-Hexadecadienoic Acid into Extracellular Space (THEXDDte)
   atp c10h12n5o13p3 [cytosol] + h2o [cytosol] + 7z,10z-hexadecadienoic acid [cytosol] -> adp c10h12n5o10p2 [cytosol] + H+ [cytosol] + phosphate [cytosol] + 7z,10z-hexadecadienoic acid [extracellular space]

1498. Thymidine Transport in via Proton Symport Reversible (THMDt2r)
   H+ [extracellular space] + thymidine c10h14n2o5 [extracellular space] <-> H+ [cytosol] + thymidine c10h14n2o5 [cytosol]
   Genes: 100758335

1499. thymd transport (THYMDt1)
   thymidine c10h14n2o5 [extracellular space] <-> thymidine c10h14n2o5 [cytosol]
   Genes: 100761966 or 100754792

1500. thymidine transport in via sodium symport (THMDt4)
   sodium [extracellular space] + thymidine c10h14n2o5 [extracellular space] -> sodium [cytosol] + thymidine c10h14n2o5 [cytosol]
   Genes: 100751684 or 100774101 or 100758335

1501. thymidine transport (1:2 Na/Thymd cotransport) (THMDt5)
   2 sodium [extracellular space] + thymidine c10h14n2o5 [extracellular space] -> 2 sodium [cytosol] + thymidine c10h14n2o5 [cytosol]
   Genes: 100758335

1502. thymine reversible transport via facilated diffusion (THYMt)
   thymine c5h6n2o2 [extracellular space] <-> thymine c5h6n2o2 [cytosol]
   Genes: 100761966 or 100754792

1503. xenobiotic transport (TOLBUTAMIDEte)
   tolbutamide c [extracellular space] <-> tolbutamide c [cytosol]
   Genes: 100682536

1504. Triiodothyronine sulfate transport (diffusion) (TRIODTHYSUFt)
   triiodothyronine sulfate [cytosol] -> triiodothyronine sulfate [extracellular space]

1505. Tryptaminium Transport, Cytosol (TRYPTAte)
   H+ [cytosol] + tryptamine cytosol [cytosol] <-> H+ [extracellular space] + tryptamine cytosol [extracellular space]
   Genes: 100758998

1506. glucuronidated compound transport (TSTSTERONEGLCte)
   atp c10h12n5o13p3 [cytosol] + h2o [cytosol] + testosterone 3-glucosiduronic acid [cytosol] -> adp c10h12n5o10p2 [cytosol] + H+ [cytosol] + phosphate [cytosol] + testosterone 3-glucosiduronic acid [extracellular space]
   Genes: 100689208 or 100757623

1507. sulfonated testosterone transport (TSTSTERONESte)
   tststerones c [cytosol] <-> tststerones c [extracellular space]

1508. Testosterone transport (TSTSTERONEt)
   tststerone c [extracellular space] <-> tststerone c [cytosol]

1509. thiosulfate transport via sodium symport (TSULt4_3)
   3 sodium [extracellular space] + thiosulfate [extracellular space] <-> 3 sodium [cytosol] + thiosulfate [cytosol]
   Genes: 100757983

1510. thromboxane A2 transport (TXA2te)
   thromboxane a2 [extracellular space] <-> thromboxane a2 [cytosol]

1511. Tyramine O-sulfate transport (diffusion) (TYMSFt)
   tyramine o-sulfate [cytosol] -> tyramine o-sulfate [extracellular space]

1512. Tyraminium Transport, Cytosol (TYMte)
   tyramine [cytosol] <-> tyramine [extracellular space]
   Genes: 100763203 or 100761164 or 100763775

1513. Tyraminium Proton Symport, Cytosol (TYMte2)
   H+ [cytosol] + tyramine [cytosol] <-> H+ [extracellular space] + tyramine [extracellular space]
   Genes: 100758998

1514. uracil transport via facilated diffusion (URAt)
   uracil [extracellular space] <-> uracil [cytosol]
   Genes: 100761966 or 100754792

1515. Urea transport via facilitate diffusion (UREAt)
   urea ch4n2o [extracellular space] <-> urea ch4n2o [cytosol]
   Genes: 100773795 or 100774089 or 100753604 or 100767281 or 100762692 or 100772598 or 100751558 or 100760137 or 100758981 or 113833667

1516. urea, water cotransport (UREAt5)
   h2o [extracellular space] + urea ch4n2o [extracellular space] <-> h2o [cytosol] + urea ch4n2o [cytosol]
   Genes: 100767281

1517. uridine facilated transport in cytosol (URIt)
   uridine [extracellular space] <-> uridine [cytosol]
   Genes: 100761966 or 100754792

1518. Uridine Transport in via Proton Symport Reversible (URIt2r)
   H+ [extracellular space] + uridine [extracellular space] <-> H+ [cytosol] + uridine [cytosol]
   Genes: 100758335

1519. uridine transport in via sodium symport (URIt4)
   sodium [extracellular space] + uridine [extracellular space] -> sodium [cytosol] + uridine [cytosol]
   Genes: 100751684 or 100774101 or 100758335

1520. uridine transport in via sodium symport (1:2) (URIt5)
   2 sodium [extracellular space] + uridine [extracellular space] -> 2 sodium [cytosol] + uridine [cytosol]
   Genes: 100758335

1521. Transport of ValArgGly, Extracellular (VALARGGLYt)
   H+ [extracellular space] + valyl-arginyl-glycine [extracellular space] <-> H+ [cytosol] + valyl-arginyl-glycine [cytosol]
   Genes: 100760826 or 100766001

1522. Transport of ValLystyr, Extracellular (VALLYSTYRt)
   H+ [extracellular space] + valyl-lysyl-tyrosine [extracellular space] <-> H+ [cytosol] + valyl-lysyl-tyrosine [cytosol]
   Genes: 100760826 or 100766001

1523. Transport of ValTrpVal, Extracellular (VALTRPVALt)
   H+ [extracellular space] + valyl-tryptophanyl-valine [extracellular space] <-> H+ [cytosol] + valyl-tryptophanyl-valine [cytosol]
   Genes: 100760826 or 100766001

1524. Transport of ValVal, Extracellular (VALVALt)
   H+ [extracellular space] + valyl-valine [extracellular space] <-> H+ [cytosol] + valyl-valine [cytosol]
   Genes: 100760826 or 100766001

1525. xenobiotic transport (WHDDCAte)
   omega hydroxy dodecanoate (n-c12:0) [extracellular space] <-> omega hydroxy dodecanoate (n-c12:0) [cytosol]

1526. xenobiotic transport (WHHDCAte)
   omega hydroxy hexadecanoate (n-c16:0) [extracellular space] <-> omega hydroxy hexadecanoate (n-c16:0) [cytosol]

1527. omega hydroxy testosterone transport (WHTSTSTERONEte)
   w hydroxy testosterone; 19-hydroxytestosterone [cytosol] <-> w hydroxy testosterone; 19-hydroxytestosterone [extracellular space]

1528. xenobiotic transport (WHTTDCAte)
   omega hydroxy tetradecanoate (n-c14:0) [extracellular space] <-> omega hydroxy tetradecanoate (n-c14:0) [cytosol]

1529. Transport of 5Beta-Cholestane-3Alpha, 7Alpha, 26-Triol, Active Transport (XOL7AH3ATP)
   atp c10h12n5o13p3 [cytosol] + h2o [cytosol] + 3alpha,7alpha,26-trihydroxy-5beta-cholestane [cytosol] -> adp c10h12n5o10p2 [cytosol] + H+ [cytosol] + phosphate [cytosol] + 5beta-cholestane-3alpha,7alpha,26-triol [extracellular space]
   Genes: 100762480 or 100767558 or 100689220

1530. Transport of 5Beta-Cholestane-3Alpha, 7Alpha, 26-Triol, Sodium Symport (XOL7AH3t)
   sodium [cytosol] + 3alpha,7alpha,26-trihydroxy-5beta-cholestane [cytosol] <-> sodium [extracellular space] + 5beta-cholestane-3alpha,7alpha,26-triol [extracellular space]
   Genes: 100756998

1531. Transport of 7Alpha-Hydroxycholest-4-En-3-One, Active Transport (XOL7AONEATP)
   atp c10h12n5o13p3 [cytosol] + h2o [cytosol] + 7alpha-hydroxycholest-4-en-3-one [cytosol] -> adp c10h12n5o10p2 [cytosol] + H+ [cytosol] + phosphate [cytosol] + 7alpha-hydroxycholest-4-en-3-one [extracellular space]
   Genes: 100762480 or 100767558 or 100689220

1532. Transport of 7Alpha-Hydroxycholest-4-En-3-One, Sodium Symport (XOL7AONEt)
   sodium [cytosol] + 7alpha-hydroxycholest-4-en-3-one [cytosol] <-> sodium [extracellular space] + 7alpha-hydroxycholest-4-en-3-one [extracellular space]
   Genes: 100756998

1533. Transport of 7Alpha, 12Alpha-Dihydroxycholest-4-En-3-One, Active Transport (XOLDIOLONEATP)
   atp c10h12n5o13p3 [cytosol] + h2o [cytosol] + 7alpha,12alpha-dihydroxycholest-4-en-3-one [cytosol] -> adp c10h12n5o10p2 [cytosol] + H+ [cytosol] + phosphate [cytosol] + 7alpha,12alpha-dihydroxycholest-4-en-3-one [extracellular space]
   Genes: 100762480 or 100767558 or 100689220

1534. Transport of 1-Gamma-Linolenoyl-Cholesterol, Cholesterol-Ester (18:3, Delta 6, 9, 12) (XOLEST183te)
   1-gamma-linolenoyl-cholesterol, cholesterol-ester (18:3, delta 6, 9, 12) [extracellular space] <-> 1-gamma-linolenoyl-cholesterol, cholesterol-ester (18:3, delta 6, 9, 12) [cytosol]

1535. Transport of 1-Timnodnoyl-Cholesterol, Cholesterol-Ester (20:5, Delta 5, 8, 11, 14, 17) (XOLEST205_HSte)
   1-timnodnoyl-cholesterol, cholesterol-ester (20:5, delta 5,8,11,14,17) [extracellular space] <-> 1-timnodnoyl-cholesterol, cholesterol-ester (20:5, delta 5,8,11,14,17) [cytosol]

1536. Transport of Cholesteryl Docosahexanoate, Cholesterol-Ester (22:6, Delta 4, 7, 10, 13, 16, 19) (XOLEST226_HSte)
   cholesteryl docosahexanoate, cholesterol-ester (22:6, delta 4,7,10,13,16,19) [extracellular space] <-> cholesteryl docosahexanoate, cholesterol-ester (22:6, delta 4,7,10,13,16,19) [cytosol]

1537. cholesterol ester transporter (XOLESTte)
   cholesterol ester [extracellular space] <-> cholesterol ester [cytosol]

1538. 24 trihydroxy cholesterol transport (XOLTRI24te)
   7-alpha,24(s)-dihydroxycholesterol [cytosol] <-> 7-alpha,24(s)-dihydroxycholesterol [extracellular space]

1539. 25 trihydroxy cholesterol transport (XOLTRI25te)
   7-alpha,25-dihydroxycholesterol [cytosol] <-> 7-alpha,25-dihydroxycholesterol [extracellular space]

1540. 27 trihydroxy cholesterol transport (XOLTRI27te)
   7-alpha,27-dihydroxycholesterol [cytosol] <-> 7-alpha,27-dihydroxycholesterol [extracellular space]

1541. ApoA1 vesicular transport (r0808)
   apoa1 [cytosol] <-> apoa1 [extracellular space]

1542. ATP-binding Cassette (ABC) TCDB:3.A.1.208.9 (r0813)
   h2o [endoplasmic reticulum] + atp c10h12n5o13p3 [endoplasmic reticulum] + bilirubin beta-diglucuronide [endoplasmic reticulum] -> H+ [endoplasmic reticulum] + bilirubin beta-diglucuronide [extracellular space] + adp c10h12n5o10p2 [endoplasmic reticulum] + phosphate [endoplasmic reticulum]
   Genes: 100767558

1543. FAD trandport (Facilitated diffusion) (r0870)
   FAD [extracellular space] <-> FAD [cytosol]

1544. Diffusion (r0871)
   pyridoxal 5'-phosphate [extracellular space] <-> pyridoxal 5'-phosphate [cytosol]

1545. Facilitated diffusion (r0892)
   Uridine 5'-triphosphate [cytosol] <-> Uridine 5'-triphosphate [extracellular space]

1546. ATP-binding Cassette (ABC) TCDB:3.A.1.204.5 (r0924)
   h2o [endoplasmic reticulum] + chsterol c [endoplasmic reticulum] + atp c10h12n5o13p3 [endoplasmic reticulum] -> H+ [endoplasmic reticulum] + chsterol c [extracellular space] + adp c10h12n5o10p2 [endoplasmic reticulum] + phosphate [endoplasmic reticulum]
   Genes: 100761230 and 100765601

1547. H2S free diffusion (r0940)
   hydrosulfide [cytosol] <-> hydrosulfide [extracellular space]

1548. Resistance-Nodulation-Cell Division (RND) TCDB:2.A.65.1.1 (r0961)
   bilirubin cytosol [extracellular space] + sodium [extracellular space] -> bilirubin cytosol [cytosol] + sodium [cytosol]
   Genes: 100753849

1549. Vesicular transport (r1017)
   atp c10h12n5o13p3 [peroxisome] + h2o [peroxisome] + taurocholic acid c26h45no7s [peroxisome] -> adp c10h12n5o10p2 [peroxisome] + H+ [peroxisome] + phosphate [peroxisome] + taurocholic acid c26h45no7s [extracellular space]

1550. Vesicular transport (r1029)
   atp c10h12n5o13p3 [peroxisome] + h2o [peroxisome] + taurochenodeoxycholate [peroxisome] -> adp c10h12n5o10p2 [peroxisome] + H+ [peroxisome] + phosphate [peroxisome] + taurochenodeoxycholate [extracellular space]

1551. bile acid intracellular transport (TDCHOLAte)
   taurochenodeoxycholate [extracellular space] <-> taurochenodeoxycholate [cytosol]
   Genes: 100753765 and 100751085

1552. ATP-binding Cassette (ABC) TCDB:3.A.1.201.2 (r1028)
   h2o [cytosol] + atp c10h12n5o13p3 [cytosol] + taurochenodeoxycholate [cytosol] -> H+ [cytosol] + adp c10h12n5o10p2 [cytosol] + phosphate [cytosol] + taurochenodeoxycholate [extracellular space]
   Genes: 100689396

1553. Glycoside-Pentoside-Hexuronide (GPH):Cation Symporter TCDB:2.A.28.1.1 (r1497)
   2 sodium [extracellular space] + taurochenodeoxycholate [extracellular space] -> 2 sodium [cytosol] + taurochenodeoxycholate [cytosol]
   Genes: 100756998

1554. Transport reaction (r1030)
   xanthurenic acid [cytosol] <-> xanthurenic acid [extracellular space]

1555. Concentrative Nucleoside Transporter (CNT) TCDB:2.A.41.2.3 (r1043)
   sodium [extracellular space] + deoxyadenosine [extracellular space] -> sodium [cytosol] + deoxyadenosine [cytosol]
   Genes: 100751684 or 100758335

1556. Concentrative Nucleoside Transporter (CNT) TCDB:2.A.41.2.3 (r1044)
   sodium [extracellular space] + deoxycytidine [extracellular space] -> sodium [cytosol] + deoxycytidine [cytosol]
   Genes: 100751684 or 100758335

1557. Concentrative Nucleoside Transporter (CNT) TCDB:2.A.41.2.4 (r1045)
   sodium [extracellular space] + deoxyguanosine [extracellular space] -> sodium [cytosol] + deoxyguanosine [cytosol]
   Genes: 100751684 or 100758335

1558. ATP Exporter (ATP-E) TCDB:9.A.6.1.1 (r1116)
   atp c10h12n5o13p3 [cytosol] <-> atp c10h12n5o13p3 [extracellular space]

1559. Free diffusion (r1421)
   formaldehyde [extracellular space] <-> formaldehyde [cytosol]

1560. Glycoside-Pentoside-Hexuronide (GPH):Cation Symporter TCDB:2.A.28.1.1 (r1499)
   2 sodium [extracellular space] + taurolithocholate [extracellular space] -> 2 sodium [cytosol] + taurolithocholate [cytosol]
   Genes: 100756998

1561. Glycoside-Pentoside-Hexuronide (GPH):Cation Symporter TCDB:2.A.28.1.1 (r1500)
   2 sodium [extracellular space] + glycolithocholate [extracellular space] -> 2 sodium [cytosol] + glycolithocholate [cytosol]
   Genes: 100756998

1562. Glycoside-Pentoside-Hexuronide (GPH):Cation Symporter TCDB:2.A.28.1.1 (r1501)
   2 sodium [extracellular space] + tauroursodeoxycholate [extracellular space] -> 2 sodium [cytosol] + tauroursodeoxycholate [cytosol]
   Genes: 100756998

1563. Glycoside-Pentoside-Hexuronide (GPH):Cation Symporter TCDB:2.A.28.1.1 (r1502)
   2 sodium [extracellular space] + glycoursodeoxycholate [extracellular space] -> 2 sodium [cytosol] + glycoursodeoxycholate [cytosol]
   Genes: 100756998

1564. Utilized transport (r1512)
   bilirubin cytosol [extracellular space] -> bilirubin cytosol [cytosol]

1565. ATP-binding Cassette (ABC) TCDB:3.A.1.211.1 (r1523)
   h2o [cytosol] + atp c10h12n5o13p3 [cytosol] + hexadecenoate (n-c16:1) [cytosol] -> H+ [cytosol] + adp c10h12n5o10p2 [cytosol] + phosphate [cytosol] + hexadecenoate (n-c16:1) [extracellular space]
   Genes: 100761226

1566. ATP-binding Cassette (ABC) TCDB:3.A.1.211.1 (r1527)
   h2o [cytosol] + atp c10h12n5o13p3 [cytosol] + decanoate (n-c10:0) [cytosol] -> H+ [cytosol] + adp c10h12n5o10p2 [cytosol] + phosphate [cytosol] + decanoate (n-c10:0) [extracellular space]
   Genes: 100761226

1567. ATP-binding Cassette (ABC) TCDB:3.A.1.211.1 (r1528)
   h2o [cytosol] + dodecanoate (n-c12:0) [cytosol] + atp c10h12n5o13p3 [cytosol] -> H+ [cytosol] + adp c10h12n5o10p2 [cytosol] + phosphate [cytosol] + dodecanoate (n-c12:0) [extracellular space]
   Genes: 100761226

1568. ATP-binding Cassette (ABC) TCDB:3.A.1.208.15 (r1530)
   h2o [cytosol] + atp c10h12n5o13p3 [cytosol] + reduced glutathione [cytosol] -> H+ [cytosol] + adp c10h12n5o10p2 [cytosol] + phosphate [cytosol] + reduced glutathione [extracellular space]
   Genes: 100774121

1569. D-xylose reversible transport (XYLt)
   aldehydo-d-xylose [extracellular space] <-> aldehydo-d-xylose [cytosol]
   Genes: 100770570

1570. Xylitol transport via passive diffusion (XYLTt)
   xylitol c5h12o5 [extracellular space] <-> xylitol c5h12o5 [cytosol]

1571. Organic anion transporter 5 Utilized transport (r2346)
   w-hydroxyl arachidonic acid [extracellular space] <-> w-hydroxyl arachidonic acid [cytosol]
   Genes: 100758921

1572. Concentrative Nucleoside Transporter (CNT) TCDB:2.A.41.2.3 (r2447)
   sodium [extracellular space] + deoxyuridine [extracellular space] -> sodium [cytosol] + deoxyuridine [cytosol]
   Genes: 100751684

1573. Concentrative Nucleoside Transporter (CNT) TCDB:2.A.41.2.4 (r2449)
   sodium [extracellular space] + deoxyinosine [extracellular space] -> sodium [cytosol] + deoxyinosine [cytosol]
   Genes: 100774101

1574. Transport of 3-Hydroxy-Sebacic Acid, Extracellular (3OHSEBACte)
   3-Hydroxydecanedioic acid [cytosol] -> 3-Hydroxydecanedioic acid [extracellular space]

1575. Transport of 3-Hydoxy-Suberic Acid, Extracellular (3OHSUBACte)
   3-Hydroxysuberic acid [cytosol] -> 3-Hydroxysuberic acid [extracellular space]

1576. transport of Alanylalanine by the apical PEPT1 amino acid transporters across the brush border cells of the enterocytes of the intestine and renal cells (ALAALAPEPT1tc)
   d-alanyl-d-alanine [extracellular space] + H+ [extracellular space] -> d-alanyl-d-alanine [cytosol] + H+ [cytosol]
   Genes: 100760826

1577. Hydrolysis of Alanylalanine (ALAALACNc)
   d-alanyl-d-alanine + h2o -> 2 l-alanine  (cytosol)
   Genes: 100761203 or 100760626

1578. transport of L-Ascorbate by SVCT1 or SVCT2 transporter (ASCBSVCTtc)
   l-ascorbate [extracellular space] + atp c10h12n5o13p3 [cytosol] + h2o [cytosol] + 2 sodium [extracellular space] -> adp c10h12n5o10p2 [cytosol] + l-ascorbate [cytosol] + H+ [cytosol] + 2 sodium [cytosol] + phosphate [cytosol]
   Genes: 100757803 or 100761922

1579. transport of L-Carnosine by the apical PEPT1 amino acid transporters across the brush border cells of the enterocytes of the intestine and renal cells (CARPEPT1tc)
   l-carnosine [extracellular space] + H+ [extracellular space] -> l-carnosine [cytosol] + H+ [cytosol]
   Genes: 100760826

1580. transport of D-Galactose from extracellular space to cytosol of mucosal cells in small intestine (GALSGLT1le)
   atp c10h12n5o13p3 [cytosol] + d-galactose [extracellular space] + h2o [cytosol] + 2 sodium [extracellular space] -> adp c10h12n5o10p2 [cytosol] + d-galactose [cytosol] + H+ [cytosol] + 2 sodium [cytosol] + phosphate [cytosol]
   Genes: 100767281

1581. transport of Glycyl-glycine by the apical PEPT1 amino acid transporters across the brush border cells of the enterocytes of the intestine and renal cells (GLYGLYPEPT1tc)
   glycylglycine c4h8n2o3 [extracellular space] -> glycylglycine c4h8n2o3 [cytosol]
   Genes: 100760826

1582. transport of Glycylleucine by the apical PEPT1 amino acid transporters across the brush border cells of the enterocytes of the intestine and renal cells (GLYLEUPEPT1tc)
   glycylleucine [extracellular space] + H+ [extracellular space] -> glycylleucine [cytosol] + H+ [cytosol]
   Genes: 100760826

1583. hydrolysis of Glycylleucine in the small intestine for cellular uptake (GLYLEUHYDROc), EC 3.4.11.2
   glycylleucine + h2o -> glycine + l-leucine  (cytosol)
   Genes: 100762968 or 100760626

1584. transport of Glycylphenylalanine by the apical PEPT1 amino acid transporters across the brush border cells of the enterocytes of the intestine and renal cells (GLYPHEPEPT1tc)
   glycylphenylalanine [extracellular space] + H+ [extracellular space] -> glycylphenylalanine [cytosol] + H+ [cytosol]
   Genes: 100760826

1585. transport of Glycylproline by the apical PEPT1 amino acid transporters across the brush border cells of the enterocytes of the intestine and renal cells (GLYPROPEPT1tc)
   glycylproline [extracellular space] + H+ [extracellular space] -> glycylproline [cytosol] + H+ [cytosol]
   Genes: 100760826

1586. hydrolysis of Prolylglycine in the small intestine for cellular uptake (GLYPROPRO1c), EC 3.4.13.18
   glycylproline + h2o -> glycine + l-proline  (cytosol)
   Genes: 100770474

1587. Transport of Glycylsarcosine by the apical PEPT1 amino acid transporters across the brush border cells of the enterocytes of the intestine, renal cells and brain. (GLYSARPEPT1tc)
   glycylsarcosine [extracellular space] + H+ [extracellular space] -> glycylsarcosine [cytosol] + H+ [cytosol]
   Genes: 100760826

1588. Hydrolysis of glycylsarcosine for uptake (GLYSARCNc)
   glycylsarcosine + h2o -> glycine + sarcosine c3h7no2  (cytosol)
   Genes: 100759190

1589. transport of Leucylglycine by the apical PEPT1 amino acid transporters across the brush border cells of the enterocytes of the intestine and renal cells (LEUGLYPEPT1tc)
   H+ [extracellular space] + leucylglycine [extracellular space] -> H+ [cytosol] + leucylglycine [cytosol]
   Genes: 100760826

1590. transport of Leucylleucine by the apical PEPT1 amino acid transporters across the brush border cells of the enterocytes of the intestine and renal cells (LEULEUPEPT1tc)
   H+ [extracellular space] + leucylleucine [extracellular space] -> H+ [cytosol] + leucylleucine [cytosol]
   Genes: 100760826

1591. Transport of Nicotinate (NACHORCTL3le)
   H+ [extracellular space] + nicotinate [extracellular space] -> H+ [cytosol] + nicotinate [cytosol]
   Genes: 100754527

1592. phosphate mitochondrial transport via proton symport (PIt2m_2)
   2 H+ [cytosol] + phosphate [cytosol] -> 2 H+ [mitochondrion] + phosphate [mitochondrion]

1593. transport of Prolylglycine by the apical PEPT1 amino acid transporters across the brush border cells of the enterocytes of the intestine and renal cells (PROGLYPEPT1tc)
   H+ [extracellular space] + l-prolinylglycine [extracellular space] -> H+ [cytosol] + l-prolinylglycine [cytosol]
   Genes: 100760826

1594. uptake of Rtotal2 by enterocytes (RTOTAL2FATPc)
   r total 2 position [extracellular space] + atp c10h12n5o13p3 [cytosol] + CoA [cytosol] -> rtotal2coa c [cytosol] + amp c10h12n5o7p [cytosol] + diphosphate [cytosol]
   Genes: 100765865

1595. transport of taurine into the intestinal cells by PAT1 (TAUPAT1c)
   H+ [extracellular space] + taurine c2h7no3s [extracellular space] -> H+ [cytosol] + taurine c2h7no3s [cytosol]
   Genes: 100766093

1596. Glucuronidated Compound Transport (CA-24G) (CA24Gtr)
   cholic acid-24glucuronide, ca-24g [cytosol] <-> cholic acid-24glucuronide, ca-24g [endoplasmic reticulum]

1597. Glucuronidated Compound Transport (CDCA-24G) (CDCA24Gtr)
   chenodeoxycholic acid-24glucuronide, cdca-24g [cytosol] <-> chenodeoxycholic acid-24glucuronide, cdca-24g [endoplasmic reticulum]

1598. Glucuronidated Compound Transport (CDCA-3G) (CDCA3Gtr)
   chenodeoxycholic acid-3glucuronide, cdca-3g [cytosol] <-> chenodeoxycholic acid-3glucuronide, cdca-3g [endoplasmic reticulum]

1599. Glucuronidated Compound Transport (DCA-24g) (DCA24Gtr)
   deoxycholic acid-24glucuronide, cda-24g [cytosol] <-> deoxycholic acid-24glucuronide, cda-24g [endoplasmic reticulum]

1600. Glucuronidated Compound Transport (DCA-3G) (DCA3Gtr)
   deoxycholic acid-3glucuronide, cda-3g [cytosol] <-> deoxycholic acid-3glucuronide, cda-3g [endoplasmic reticulum]

1601. Glucuronidated Compound Transport (HCA-24G) (HCA24Gtr)
   hyocholic acid-24glucuronide, hca-24g [cytosol] <-> hyocholic acid-24glucuronide, hca-24g [endoplasmic reticulum]

1602. Glucuronidated Compound Transport (HCA-6G) (HCA6Gtr)
   hyocholic acid-6glucuronide, hca-6g [cytosol] <-> hyocholic acid-6glucuronide, hca-6g [endoplasmic reticulum]

1603. Glucuronidated Compound Transport (HDCA-6G) (HDCA6Gtr)
   hyodeoxycholic acid-6glucuronide, hdca-6g [cytosol] <-> hyodeoxycholic acid-6glucuronide, hdca-6g [endoplasmic reticulum]

1604. Glucuronidated Compound Transport (LCA-24G) (LCA24Gtr)
   lithocholic acid-24glucuronide, cdca-24g [cytosol] <-> lithocholic acid-24glucuronide, cdca-24g [endoplasmic reticulum]

1605. Glucuronidated Compound Transport (LCA-3G) (LCA3Gtr)
   lithocholic acid-3glucuronide, cdca-3g [cytosol] <-> lithocholic acid-3glucuronide, cdca-3g [endoplasmic reticulum]

1606. Bile salt transport (hyodeoxycholic acid) (M02155tr)
   hyodesoxycholic acid [cytosol] <-> hyodesoxycholic acid [endoplasmic reticulum]

1607. Formation of Glycerol-3-Phosphate (GLYC2P3Pc)
   glycerol 2-phosphate <-> glycerol 3-phosphate  (cytosol)

1608. Active Transport of 8-Dehydrocholesterol (CE1297t)
   8-dehydrocholesterol; 3beta-cholesta-5,8-dien-3-ol [cytosol] + atp c10h12n5o13p3 [cytosol] + h2o [cytosol] -> 8-dehydrocholesterol; 3beta-cholesta-5,8-dien-3-ol [extracellular space] + adp c10h12n5o10p2 [cytosol] + H+ [cytosol] + phosphate [cytosol]

1609. Transport of 8-Dehydrocholesterol, Diffusion (CE1297td)
   8-dehydrocholesterol; 3beta-cholesta-5,8-dien-3-ol [cytosol] <-> 8-dehydrocholesterol; 3beta-cholesta-5,8-dien-3-ol [extracellular space]

1610. Transport of L-Threonate by Active Transport (THRNTt)
   atp c10h12n5o13p3 [cytosol] + h2o [cytosol] + l-threonate [cytosol] -> adp c10h12n5o10p2 [cytosol] + H+ [cytosol] + phosphate [cytosol] + l-threonate [extracellular space]

1611. P-Cresol Uptake into the Liver (PCRESOLup)
   p-cresol [extracellular space] -> p-cresol [cytosol]

1612. Secretion of P-Cresol Sulfate (PCSsec)
   p-cresol sulfate [cytosol] -> p-cresol sulfate [extracellular space]

1613. HMR 8023 (HMR_8023)
   peptidyl-l-lysine [cytosol] <-> peptidyl-l-lysine [extracellular space]

1614. Transport of Hexanoyl-Glycine (HEXGLYte)
   hexanoyl-glycine [cytosol] -> hexanoyl-glycine [extracellular space]

1615. Transport of 7, 10, 13-Hexadecatrienoic Acid into Extracellular Space (HEXDTRte)
   atp c10h12n5o13p3 [cytosol] + h2o [cytosol] + (z,z,z)-7,10,13-hexadecatrienoic acid [cytosol] -> adp c10h12n5o10p2 [cytosol] + H+ [cytosol] + (z,z,z)-7,10,13-hexadecatrienoic acid [extracellular space] + phosphate [cytosol]

1616. Transport of Trans-Delta-2-Heptadecanoic Acid, Extracellular (HPDECEte)
   atp c10h12n5o13p3 [cytosol] + h2o [cytosol] + trans-delta-2-heptadecanoic acid [cytosol] -> adp c10h12n5o10p2 [cytosol] + H+ [cytosol] + trans-delta-2-heptadecanoic acid [extracellular space] + phosphate [cytosol]

1617. Transport of Trans, Cis, Cis-2, 11, 14-Eicosatrienoic Acid (EIC21114TRte)
   atp c10h12n5o13p3 [cytosol] + trans,cis,cis-2,11,14-eicosatrienoic acid [cytosol] + h2o [cytosol] -> adp c10h12n5o10p2 [cytosol] + trans,cis,cis-2,11,14-eicosatrienoic acid [extracellular space] + H+ [cytosol] + phosphate [cytosol]

1618. Dopamine 4-0-Sulfate Transport (Diffusion) (DOPA4SFt)
   dopamine 4-o-sulphate [cytosol] -> dopamine 4-o-sulphate [extracellular space]

1619. Ganglioside Ga1 (Asialo Gm1) Endocytosis (GA1tl)
   gibberellin a1(1-) [extracellular space] -> gibberellin a1(1-) [lysosome]

1620. Transport of 12-Hydroperoxyeicosa-5, 8, 10, 14-Tetraenoate, by FATP (12HPETATP)
   12(S)-HPETE [cytosol] + atp c10h12n5o13p3 [cytosol] + h2o [cytosol] -> 12(S)-HPETE [extracellular space] + adp c10h12n5o10p2 [cytosol] + H+ [cytosol] + phosphate [cytosol]
   Genes: 100774950 or 100765865

1621. Transport of 12-Hydroperoxyeicosa-5, 8, 10, 14-Tetraenoate, by Diffusion (12HPETUPKt)
   12(S)-HPETE [extracellular space] -> 12(S)-HPETE [cytosol]

1622. Transport of 15-Hydroperoxyeicosatetraenoic acid, by FATP (15HPETATP)
   15-hydroperoxyeicosatetraenoic acid [cytosol] + atp c10h12n5o13p3 [cytosol] + h2o [cytosol] -> 15-hydroperoxyeicosatetraenoic acid [extracellular space] + adp c10h12n5o10p2 [cytosol] + H+ [cytosol] + phosphate [cytosol]
   Genes: 100752129

1623. Transport of 15-Hydroperoxyeicosatetraenoic acid, by Diffusion (15HPETUPKt)
   15-hydroperoxyeicosatetraenoic acid [extracellular space] -> 15-hydroperoxyeicosatetraenoic acid [cytosol]

1624. Transport of 5, 8, 11, 14, 17-Eicosapentenoic Acid, Extracellular Space (5EIPENCte)
   atp c10h12n5o13p3 [cytosol] + h2o [cytosol] + 5,8,11,14,17-eicosapentenoic acid [cytosol] -> adp c10h12n5o10p2 [cytosol] + H+ [cytosol] + phosphate [cytosol] + 5,8,11,14,17-eicosapentenoic acid [extracellular space]
   Genes: 100761226

1625. fatty acid transport via diffusion (TMNDNCt)
   5,8,11,14,17-eicosapentenoic acid [extracellular space] <-> 5,8,11,14,17-eicosapentenoic acid [cytosol]

1626. fatty acid transport via diffusion (ADRNt)
   adrenic acid [extracellular space] <-> adrenic acid [cytosol]

1627. fatty acid electroneutral transport (FATP6t)
   adrenic acid [cytosol] + sodium [cytosol] <-> adrenic acid [extracellular space] + sodium [extracellular space]
   Genes: 100752129 or 100765865 or 100774950 or 100754190 or 100765567 or 100774029

1628. HMR 0415 (HMR_0415)
   adrenic acid [cytosol] + atp c10h12n5o13p3 [cytosol] + h2o [cytosol] -> adp c10h12n5o10p2 [cytosol] + adrenic acid [extracellular space] + H+ [cytosol] + phosphate [cytosol]
   Genes: 100761226

1629. Transport of S-adenosyl-L-homocysteine (AHCYSte)
   s-adenosyl-l-homocysteine [extracellular space] <-> s-adenosyl-l-homocysteine [cytosol]

1630. 1-Alkyl 2-Acylglycerol 3-Phosphocholine Transport (AK2LGCHOLABCt)
   1-alkyl 2-lysoglycerol 3-phosphocholine [cytosol] + atp c10h12n5o13p3 [cytosol] + h2o [cytosol] -> adp c10h12n5o10p2 [cytosol] + 1-alkyl 2-lysoglycerol 3-phosphocholine [extracellular space] + H+ [cytosol] + phosphate [cytosol]
   Genes: 100682535 or 100761226 or 100763292 or 100751265 or 100774607

1631. 1-alkyl 2-acylglycerol 3-phosphocholine transport (AK2LGCHOLt)
   1-alkyl 2-lysoglycerol 3-phosphocholine [extracellular space] <-> 1-alkyl 2-lysoglycerol 3-phosphocholine [cytosol]

1632. fatty acid transport via diffusion (ARACHt)
   arachidic acid [extracellular space] <-> arachidic acid [cytosol]
   Genes: 100774950 or 100765865 or 100765055

1633. HMR 0287 (HMR_0287)
   arachidic acid [cytosol] + atp c10h12n5o13p3 [cytosol] + h2o [cytosol] -> adp c10h12n5o10p2 [cytosol] + arachidic acid [extracellular space] + H+ [cytosol] + phosphate [cytosol]
   Genes: 100761226

1634. Uptake of arachidate by the enterocytes (ARACHFATPc)
   arachidic acid [extracellular space] + atp c10h12n5o13p3 [cytosol] + CoA [cytosol] -> amp c10h12n5o7p [cytosol] + arachidyl coenzyme a [cytosol] + diphosphate [cytosol]
   Genes: 100774950 or 100754190 or 100752129 or 100765865

1635. alpha-Tocopherol (Vit. E) transport (AVITE1t)
   alpha-tocopherol [extracellular space] -> alpha-tocopherol [cytosol]
   Genes: 100769790 or (100736552 and 100763971)

1636. efflux of alpha-Tocopherol into the lyphatics in chylomicrons (VITEtl)
   atp c10h12n5o13p3 [cytosol] + alpha-tocopherol [cytosol] + h2o [cytosol] -> adp c10h12n5o10p2 [cytosol] + alpha-tocopherol [extracellular space] + H+ [cytosol] + phosphate [cytosol]
   Genes: 100761226

1637. fatty acid transport via diffusion (CLPNDt)
   clupanodonic acid [extracellular space] <-> clupanodonic acid [cytosol]

1638. HMR 0367 (HMR_0367)
   atp c10h12n5o13p3 [cytosol] + clupanodonic acid [cytosol] + h2o [cytosol] -> adp c10h12n5o10p2 [cytosol] + clupanodonic acid [extracellular space] + H+ [cytosol] + phosphate [cytosol]
   Genes: 100761226